Pathway: Thiamine metabolism - Enterococcus faecium T110
KEGG pathway eft00730
Organism: Enterococcus faecium T110 (Prokaryotes > Bacteria > Bacilli > Enterococcus)
The steps and any description are KEGG's general ones. This genome's genes are matched to them by orthology.
Class: Metabolism > Metabolism of cofactors and vitamins

Thiamine salvage pathway, HMP/HET => TMP (module M00899, complete in this genome):
(1) 5-(2-Hydroxyethyl)-4-methylthiazole => 4-Methyl-5-(2-phosphooxyethyl)thiazole. ATP + 5-(2-Hydroxyethyl)-4-methylthiazole <=> ADP + 4-Methyl-5-(2-phosphooxyethyl)thiazole (R04448, EC 2.7.1.50). Catalysed by hydroxyethylthiazole kinase: M395_07265.
(2) New starting compound: 4-Amino-5-hydroxymethyl-2-methylpyrimidine => 4-Amino-2-methyl-5-(phosphooxymethyl)pyrimidine. ATP + 4-Amino-5-hydroxymethyl-2-methylpyrimidine <=> ADP + 4-Amino-2-methyl-5-(phosphooxymethyl)pyrimidine (R03471, EC 2.7.1.49). Catalysed by hydroxymethylpyrimidine/phosphomethylpyrimidine kinase: M395_07260.
(3) 4-Amino-2-methyl-5-(phosphooxymethyl)pyrimidine => 4-Amino-5-hydroxymethyl-2-methylpyrimidine diphosphate. ATP + 4-Amino-2-methyl-5-(phosphooxymethyl)pyrimidine <=> ADP + 4-Amino-5-hydroxymethyl-2-methylpyrimidine diphosphate (R04509, EC 2.7.4.7). Catalysed by hydroxymethylpyrimidine/phosphomethylpyrimidine kinase: M395_07260.
(4) 4-Amino-5-hydroxymethyl-2-methylpyrimidine diphosphate + 4-Methyl-5-(2-phosphooxyethyl)thiazole => Thiamin monophosphate. 4-Amino-5-hydroxymethyl-2-methylpyrimidine diphosphate + 4-Methyl-5-(2-phosphooxyethyl)thiazole <=> Diphosphate + Thiamin monophosphate (R03223, EC 2.5.1.3). Catalysed by thiamine-phosphate pyrophosphorylase: M395_07270.

Further reactions:
  Adenylyl-[sulfur-carrier protein] => Thiocarboxy-[sulfur-carrier protein]. [Enzyme]-S-sulfanylcysteine + Adenylyl-[sulfur-carrier protein] + Reduced acceptor <=> AMP + Thiocarboxy-[sulfur-carrier protein] + [Enzyme]-cysteine + Acceptor (R07461, EC 2.8.1.4). Catalysed by tRNA uracil 4-sulfurtransferase: M395_10245.
  4-Amino-5-hydroxymethyl-2-methylpyrimidine diphosphate + 2-(2-Carboxy-4-methylthiazol-5-yl)ethyl phosphate => Thiamin monophosphate. 4-Amino-5-hydroxymethyl-2-methylpyrimidine diphosphate + 2-(2-Carboxy-4-methylthiazol-5-yl)ethyl phosphate <=> Thiamin monophosphate + Diphosphate + CO2 (R10712, EC 2.5.1.3). Catalysed by thiamine-phosphate pyrophosphorylase: M395_07270.
  Thiamin monophosphate => Thiamine. Thiamin monophosphate + H2O <=> Thiamine + Orthophosphate (R02135, EC 3.1.3.100). Catalysed by ribosome biogenesis GTPase / thiamine phosphate phosphatase: M395_12270.
  Thiamine => Thiamin diphosphate. ATP + Thiamine <=> AMP + Thiamin diphosphate (R00619, EC 2.7.6.2). Catalysed by thiamine pyrophosphokinase: M395_12260.
  Thiamin diphosphate => Thiamin monophosphate. Thiamin diphosphate + H2O <=> Thiamin monophosphate + Orthophosphate (R00615, EC 3.6.1.-). Catalysed by ribosome biogenesis GTPase / thiamine phosphate phosphatase: M395_12270.
  Thiamin diphosphate => Thiamin triphosphate. Thiamin diphosphate + ADP <=> Thiamin triphosphate + AMP (R11319, EC 2.7.4.3). Catalysed by adenylate kinase: M395_00395.
  D-Glyceraldehyde 3-phosphate + Pyruvate => 1-Deoxy-D-xylulose 5-phosphate. Pyruvate + D-Glyceraldehyde 3-phosphate <=> 1-Deoxy-D-xylulose 5-phosphate + CO2 (R05636, EC 2.2.1.7). Catalysed by 1-deoxy-D-xylulose-5-phosphate synthase: M395_08760.
  [Enzyme]-cysteine + L-Cysteine => [Enzyme]-S-sulfanylcysteine. [Enzyme]-cysteine + L-Cysteine <=> [Enzyme]-S-sulfanylcysteine + L-Alanine (R07460, EC 2.8.1.7). Catalysed by cysteine desulfurase: M395_02590.

Modules complete in this genome:
  Thiamine salvage pathway, HMP/HET => TMP (M00899)
